A KEGG organism pathway
Organism: Sulfolobus sp. S-194 (Prokaryotes > Archaea > Thermoproteota > Sulfolobus)
The steps and any description are KEGG's general ones. This genome's genes are matched to them by orthology.
Only part of this genome's gene assignments is listed here.

## Reactions
- D-Galactose => D-Galactono-1,5-lactone. D-Galactose + NADP+ <=> D-Galactono-1,5-lactone + NADPH + H+ (R01096, EC 1.1.1.359). Catalysed by aldose 1-dehydrogenase [NAD(P)+]: EWF20_10710.
- D-Galactose => D-Galactono-1,5-lactone. D-Galactose + NAD+ <=> D-Galactono-1,5-lactone + NADH + H+ (R08544, EC 1.1.1.359). Catalysed by aldose 1-dehydrogenase [NAD(P)+]: EWF20_10710.
- Lactose => alpha-D-Glucose + D-Galactose. Lactose + H2O <=> alpha-D-Glucose + D-Galactose (R01678, EC 3.2.1.23). Catalysed by beta-galactosidase: EWF20_05350.
- Galactan => D-Galactose. Galactan + H2O <=> D-Galactose + Galactan (R01105, EC 3.2.1.23). Catalysed by beta-galactosidase: EWF20_05350.
- D-Glucose 1-phosphate <=> alpha-D-Glucose 6-phosphate (R00959, EC 5.4.2.2). Catalysed by phosphomannomutase / phosphoglucomutase: glmM (EWF20_02150).

This pathway is Galactose metabolism - Sulfolobus sp. S-194.
KEGG pathway sull00052
Class: Metabolism > Carbohydrate metabolism
